One subsystem of 473819.7 (emmamglass/ProbioticsAndWomensHealth), a genome-scale metabolic model of Bifidobacterium dentium ATCC 27678: 6 reactions and 1 gene.
The model file names no subsystems; reactions are grouped by the subsystem or pathway that their identifiers have in BiGG, VMH, KEGG or MetaCyc, so a group may be only a fragment of its pathway.
Gene identifiers with a prefix, such as bde:BDP_0268, appear to be sequence matches in KEGG and can belong to other species.

1. 2-(2'-methylthio)ethylmalate hydroxymutase, EC 5.4.4.-
   2-(2'-Methylthio)ethylmalate ⇌ 3-(2'-Methylthio)ethylmalate  (cytosol)
   Genes: bde:BDP_0268

2. 2-(3'-methylthio)heptylmalate hydroxymutase, EC 5.4.4.-
   2-(7'-Methylthio)heptylmalate ⇌ 3-(7'-Methylthio)heptylmalate  (cytosol)
   Genes: bde:BDP_0268

3. 2-(3'-methylthio)butylmalate hydroxymutase, EC 5.4.4.-
   2-(4'-Methylthio)butylmalate ⇌ 3-(4'-Methylthio)butylmalate  (cytosol)
   Genes: bde:BDP_0268

4. 2-(3'-methylthio)pentylmalate hydroxymutase, EC 5.4.4.-
   2-(5'-Methylthio)pentylmalate ⇌ 3-(5'-Methylthio)pentylmalate  (cytosol)
   Genes: bde:BDP_0268

5. 2-(3'-methylthio)hexylmalate hydroxymutase, EC 5.4.4.-
   2-(6'-Methylthio)hexylmalate ⇌ 3-(6'-Methylthio)hexylmalate  (cytosol)
   Genes: bde:BDP_0268

6. 2-(3'-methylthio)propylmalate hydroxymutase, EC 5.4.4.-
   2-(3'-Methylthio)propylmalate ⇌ 3-(3'-Methylthio)propylmalate  (cytosol)
   Genes: bde:BDP_0268

Subsystem: Glucosinolate biosynthesis